One subsystem of AGORA 1.03 Bacteroides sp. 1_1_30, a genome-scale metabolic model of Bacteroides sp. 1_1_30: 27 reactions and 13 genes.

1. dihydroxy-acid dehydratase (2,3-dihydroxy-3-methylbutanoate), EC 4.2.1.9
   (R)-2,3-Dihydroxy-3-methylbutanoate -> 3-methyl-2-oxobutanoate + H2O  (cytosol)
   Genes: 457387.3.peg.1208

2. 3-methyl-2-oxobutanoate synthase
   3-Carboxy-3-hydroxy-4-methylpentanoate + CoA + H+ <-> 3-methyl-2-oxobutanoate + Acetyl-CoA + H2O  (cytosol)
   Genes: 457387.3.peg.4189

3. Valine Transaminase, EC 2.6.1.42, 2.6.1.6
   2-Oxoglutarate + L-valine <-> 3-methyl-2-oxobutanoate + L-glutamate(1-)  (cytosol)
   Genes: 457387.3.peg.1863

4. Isoleucine Transaminase, EC 2.6.1.42
   2-Oxoglutarate + L-isoleucine <-> 3-methyl-2-oxopentanoate + L-glutamate(1-)  (cytosol)
   Genes: 457387.3.peg.1863

5. Leucine Transaminase, EC 2.6.1.42, 2.6.1.6, 2.6.1.67
   2-Oxoglutarate + L-leucine <-> 4-methyl-2-oxopentanoate + L-glutamate(1-)  (cytosol)
   Genes: 457387.3.peg.1863

6. citramalate synthase
   Acetyl-CoA + H2O + pyruvate -> (R)-2-Methylmalate + CoA + H+  (cytosol)
   Genes: 457387.3.peg.4192

7. (R)-2-methylmalate dehydratase
   (R)-2-Methylmalate <-> 2-Methylmaleate + H2O  (cytosol)

8. 3-isopropylmalate/(R)-2-methylmalate dehydratase
   2-Methylmaleate + H2O <-> D-erythro-3-Methylmalate  (cytosol)

9. (2R,3S)-3-methylmalate:NAD+ oxidoreductase
   D-erythro-3-Methylmalate + NAD+ -> 2-Oxobutanoate + CO2 + NADH  (cytosol)

10. (S)-2-Aceto-2-hydroxybutanoate pyruvate-lyase (carboxylating)
   2-Oxobutanoate + Hydroxy ethyl Thiamin diphosphate <-> (S)-2-Aceto-2-hydroxybutanoate + Thiamine diphosphate  (cytosol)
   Genes: 457387.3.peg.1209 and 457387.3.peg.1210

11. (S)-2-Aceto-2-hydroxybutanoate isomerase
   (S)-2-Aceto-2-hydroxybutanoate <-> (R)-3-Hydroxy-3-methyl-2-oxopentanoate  (cytosol)
   Genes: 457387.3.peg.1212

12. (R)-2,3-Dihydroxy-3-methylpentanoate:NADP+ oxidoreductase
   (R)-2,3-Dihydroxy-3-methylpentanoate + NADP+ <-> (R)-3-Hydroxy-3-methyl-2-oxopentanoate + H+ + NADPH  (cytosol)
   Genes: 457387.3.peg.1212

13. ketol-acid reductoisomerase (2-Acetolactate), EC 1.1.1.86
   (S)-2-Aceto-2-hydroxybutanoate + H+ + NADPH <-> (R)-2,3-Dihydroxy-3-methylpentanoate + NADP+  (cytosol)
   Genes: 457387.3.peg.1212

14. Dihydroxy-acid dehydratase (2,3-dihydroxy-3-methylpentanoate), EC 4.2.1.9
   (R)-2,3-Dihydroxy-3-methylpentanoate -> 3-methyl-2-oxopentanoate + H2O  (cytosol)
   Genes: 457387.3.peg.1208

15. pyruvatethiamin diphosphate acetaldehydetransferase
   H+ + pyruvate + Thiamine diphosphate -> CO2 + Hydroxy ethyl Thiamin diphosphate  (cytosol)
   Genes: 457387.3.peg.1209 and 457387.3.peg.1210

16. 2-Acetolactate pyruvate-lyase (carboxylating), EC 2.2.1.6
   (S)-2-Acetolactate + Thiamine diphosphate <-> Hydroxy ethyl Thiamin diphosphate + pyruvate  (cytosol)
   Genes: 457387.3.peg.1209 and 457387.3.peg.1210

17. Lipoamide synthase
   S-Acetyldihydrolipoamide + Thiamine diphosphate -> Hydroxy ethyl Thiamin diphosphate + lipoamide  (cytosol)

18. 3-isopropylmalate dehydrogenase (EC 1.1.1.85)
   3-Carboxy-2-hydroxy-4-methylpentanoate + NAD+ <-> 3-Carboxy-4-methyl-2-oxopentanoate + H+ + NADH  (cytosol)
   Genes: 457387.3.peg.4193

19. 2-Oxo-4-methyl-3-carboxypentanoate decarboxylation, EC 1.1.1.85
   3-Carboxy-4-methyl-2-oxopentanoate + H+ -> 4-methyl-2-oxopentanoate + CO2  (cytosol)

20. 3-isopropylmalate dehydratase, EC 4.2.1.33
   3-Carboxy-2-hydroxy-4-methylpentanoate <-> 2-Isopropylmaleate + H2O  (cytosol)
   Genes: 457387.3.peg.4190 and 457387.3.peg.4191

21. 2-isopropylmalate hydratase, EC 4.2.1.33
   2-Isopropylmaleate + H2O <-> 3-Carboxy-3-hydroxy-4-methylpentanoate  (cytosol)
   Genes: 457387.3.peg.4190 and 457387.3.peg.4191

22. ketol-acid reductoisomerase (2,3-dihydroxy-3-methylbutanoate), EC 1.1.1.383, 1.1.1.86
   (R)-2,3-Dihydroxy-3-methylbutanoate + NADP+ <-> (S)-2-Acetolactate + H+ + NADPH  (cytosol)
   Genes: 457387.3.peg.1212

23. (S)-2-Acetolactate isomerase
   (S)-2-Acetolactate <-> 2-Oxo-3-hydroxyisovalerate  (cytosol)
   Genes: 457387.3.peg.1212

24. ketol-acid reductoisomerase (2,3-dihydroxy-3-methylbutanoate)
   (R)-2,3-Dihydroxy-3-methylbutanoate + NADP+ <-> 2-Oxo-3-hydroxyisovalerate + H+ + NADPH  (cytosol)
   Genes: 457387.3.peg.1212

25. Leucine oxidation by gut bacteria
   2 H2O + 3 L-leucine -> CO2 + 2 Isocaproate + Isovalerate, 3-Methylbutanoate + 3 Ammonium  (cytosol)

26. Methylmalonyl Coenzyme A Decarboxylase, EC 4.1.1.41, 4.1.1.9
   H+ + (S)-methylmalonyl-CoA(5-) -> CO2 + Propanoyl-CoA  (cytosol)
   Genes: (457387.3.peg.4318 and 457387.3.peg.4321) or 457387.3.peg.4652

27. Valine oxidation by gut bacteria
   4 H2O + 5 L-valine -> CO2 + H+ + 6 Isobutyrate, 2-Methylpropanoate + 5 Ammonium  (cytosol)

Genes: 457387.3.peg.1212, 457387.3.peg.4189, 457387.3.peg.1209, 457387.3.peg.1210, 457387.3.peg.4192, 457387.3.peg.1208, 457387.3.peg.1863, 457387.3.peg.4193, 457387.3.peg.4190, 457387.3.peg.4191, 457387.3.peg.4318, 457387.3.peg.4321, 457387.3.peg.4652

Subsystem: Valine, leucine, and isoleucine metabolism